A KEGG organism pathway
Organism: Helicobacter pylori G27 (Prokaryotes > Bacteria > Campylobacterota > Helicobacter)
The steps and any description are KEGG's general ones. This genome's genes are matched to them by orthology.

[Interactions and regulation (reference wiring, genes placed by orthology)]
* HPG27_757 [moaD] activates HPG27_756 [MOCS2B].

[Genes]
* HPG27_201: cysteine desulfurase [K04487; EC 2.8.1.7]
* HPG27_12: arginino succinate synthase [K00566; EC 2.8.1.13]
* HPG27_1283: tRNA (5-methylaminomethyl-2-thiouridylate)-methyltransferase [K00566; EC 2.8.1.13]
* HPG27_756: molybdopterin converting factor, subunit 2 [K03635; EC 2.8.1.12]
* HPG27_725: molybdenum cofactor biosynthesis protein [K03639; EC 4.1.99.22]
* HPG27_757: molybdopterin converting factor, subunit 1 [K03636]
* HPG27_754: molybdenum cofactor biosynthesis protein [K03637; EC 4.6.1.17]

Name of this pathway: Sulfur relay system - Helicobacter pylori G27
KEGG pathway hpg04122
Class: Genetic Information Processing > Folding, sorting and degradation
